Thiamine Biosynthesis in Methanothermobacter thermautotrophicus
Subsystem of Casini2022 - Methanothermobacter thermautotrophicus Z-245 (zoey-rw/soil_microbe_GEMs), a genome-scale metabolic model of Methanothermobacter thermautotrophicus. It holds 7 reactions and 5 genes.

reaction | equation | compartment | EC | gene rule | PMID
ThiC: ThiC: 4-amino-2-methyl-5-diphosphomethylpyrimidine biosynthesis | 5-amino-1-(5-phospho-D-ribosyl)imidazole + S-Adenosyl-L-methionine, SAM <-> 4-Amino-2-methyl-5-phosphomethylpyrimidine, (4-Amino-2-methylpyrimidin-5-yl)methyl phosphate + formate + Intracellular proton, H+_c + 5'-Deoxyadenosine, 5'-da + L-Methionine + carbon monoxide | cytosol | 4.1.99.17 | thiC or thiC | -
PMPK: ThiD: Phosphomethylpyrimidine kinase, 4-amino-2-methyl-5-diphosphomethylpyrimidine biosynthesis | 4-Amino-2-methyl-5-phosphomethylpyrimidine, (4-Amino-2-methylpyrimidin-5-yl)methyl phosphate + ATP -> 2-Methyl-4-amino-5-hydroxymethylpyrimidine diphosphate + ADP | cytosol | 2.7.4.7 | thiD | -
TMPPP: ThiN: Thiamine-phosphate diphosphorylase | 2-Methyl-4-amino-5-hydroxymethylpyrimidine diphosphate + 4-4-methyl-5-(2-phosphonooxyethyl)-thiazole, 4-methyl-5-(2-phosphoethyl)-thiazole, THZ-P, 4-methyl-5-(?-hydroxyethyl)thiazole phosphate, HET-P + 2 Intracellular proton, H+_c <-> Diphosphate + Thiamine phosphate, TMP, Thiamine monophosphate + CO2 | cytosol | 2.5.1.3 | ISG36_RS04180 | -
TMPK: ThiL: Thiamine-phosphate kinase | ATP + Thiamine phosphate, TMP, Thiamine monophosphate -> ADP + Thiamine diphosphate, Thiamin pyrophosphate, TPP, ThPP | cytosol | 2.7.4.16 | thiL | -
AHZS: Thi4: sulfide-dependent adenosine diphosphate thiazole synthase | Glycine + NAD+ + Hydrogen sulfide <-> Nicotinamide, Vitamin PP, Niacinamide + ADP-5-ethyl-4-methylthiazole-2-carboxylate, (2-carboxylate-4-methyl-5-beta-(ethyl adenosine 5-diphosphate) thiazole, AHZ, ADT,adenylated thiazole + 3 H2O + Intracellular proton, H+_c | cytosol | 2.4.2.59 | ISG36_RS07905 | -
4MPETZS: 4-methyl-5-(2-phosphooxyethyl)thiazole synthesis | ADP-5-ethyl-4-methylthiazole-2-carboxylate, (2-carboxylate-4-methyl-5-beta-(ethyl adenosine 5-diphosphate) thiazole, AHZ, ADT,adenylated thiazole + H2O <-> AMP + 4-4-methyl-5-(2-phosphonooxyethyl)-thiazole, 4-methyl-5-(2-phosphoethyl)-thiazole, THZ-P, 4-methyl-5-(?-hydroxyethyl)thiazole phosphate, HET-P + 2 Intracellular proton, H+_c | cytosol | - | - | -
HMPK1: ThiD: Hydroxymethylpyrimidine kinase (ATP) | 4-Amino-5-hydroxymethyl-2-methylpyrimidine, HMP, Toxopyrimidine + ATP -> 4-Amino-2-methyl-5-phosphomethylpyrimidine, (4-Amino-2-methylpyrimidin-5-yl)methyl phosphate + ADP + Intracellular proton, H+_c | cytosol | 2.7.1.49 | thiD | -

Genes: thiC, thiD, ISG36_RS07905, ISG36_RS04180, thiL